Cofactor and Prosthetic Group Biosynthesis in Escherichia coli str. K-12 substr. MG1655
Subsystem of Published model iJR904, a genome-scale metabolic model of Escherichia coli str. K-12 substr. MG1655. It holds 125 reactions and 107 genes.
The model file names no subsystems; reactions are grouped by the subsystem or pathway that their identifiers have in BiGG, VMH, KEGG or MetaCyc, so a group may be only a fragment of its pathway.

1. acyl-carrier protein synthase, EC 2.7.8.7
   apoprotein + CoA -> acyl carrier protein + H+ + Adenosine 3',5'-bisphosphate  (cytosol)
   Genes: acpS

2. 4-amino-4-deoxychorismate synthase, EC 2.6.1.85
   chorismate + L-Glutamine -> 4-amino-4-deoxychorismate + L-Glutamate  (cytosol)
   Genes: pabA and pabB

3. 4-aminobenzoate synthase, EC 4.1.3.38
   4-amino-4-deoxychorismate -> 4-Aminobenzoate + H+ + Pyruvate  (cytosol)
   Genes: pabC

4. dihydropteroate synthase, EC 2.5.1.15
   4-Aminobenzoate + 6-hydroxymethyl-dihydropterin pyrophosphate -> Dihydropteroate + H+ + Diphosphate  (cytosol)
   Genes: folP

5. dihydrofolate synthase, EC 6.3.2.12, 6.3.2.17
   ATP + Dihydropteroate + L-Glutamate -> ADP + 7,8-Dihydrofolate + Phosphate  (cytosol)
   Genes: folC

6. dihydrofolate reductase, EC 1.5.1.3
   7,8-Dihydrofolate + H+ + NADPH <-> NADP+ + 5,6,7,8-Tetrahydrofolate  (cytosol)
   Genes: folA

7. 1-deoxy-D-xylulose 5-phosphate synthase, EC 2.2.1.7
   Glyceraldehyde 3-phosphate + H+ + Pyruvate -> CO2 + 1-deoxy-D-xylulose 5-phosphate  (cytosol)
   Genes: dxs

8. 1-deoxy-D-xylulose reductoisomerase, EC 1.1.1.267
   1-deoxy-D-xylulose 5-phosphate + H+ + NADPH -> 2-C-methyl-D-erythritol 4-phosphate + NADP+  (cytosol)
   Genes: dxr

9. 2-C-methyl-D-erythritol 4-phosphate cytidylyltransferase, EC 2.7.7.60
   2-C-methyl-D-erythritol 4-phosphate + CTP + H+ -> 4-(cytidine 5'-diphospho)-2-C-methyl-D-erythritol + Diphosphate  (cytosol)
   Genes: ispD

10. 4-(cytidine 5'-diphospho)-2-C-methyl-D-erythritol kinase, EC 2.7.1.148
   4-(cytidine 5'-diphospho)-2-C-methyl-D-erythritol + ATP -> 2-phospho-4-(cytidine 5'-diphospho)-2-C-methyl-D-erythritol + ADP + H+  (cytosol)
   Genes: ispE

11. 2-C-methyl-D-erythritol 2,4-cyclodiphosphate synthase, EC 4.6.1.12
   2-phospho-4-(cytidine 5'-diphospho)-2-C-methyl-D-erythritol -> 2-C-methyl-D-erythritol 2,4-cyclodiphosphate + CMP  (cytosol)
   Genes: ispF

12. Pyridoxine 5'-phosphate synthase
   1-deoxy-D-xylulose 5-phosphate + NAD+ + O-Phospho-4-hydroxy-L-threonine -> CO2 + 2 H2O + H+ + NADH + Pyridoxine 5'-phosphate + Phosphate  (cytosol)
   Genes: pdxJ and pdxA

13. Pyridoxine 5-phosphate phosphatase, EC 3.1.3.74
   H2O + Pyridoxine 5'-phosphate -> Phosphate + Pyridoxine  (cytosol)

14. pyridoxine kinase, EC 2.7.1.35
   ATP + Pyridoxine -> ADP + H+ + Pyridoxine 5'-phosphate  (cytosol)
   Genes: pdxK

15. thiazole phosphate synthesis
   ATP + L-Cysteine + 1-deoxy-D-xylulose 5-phosphate + L-Tyrosine -> 4-Hydroxy-benzyl alcohol + 4-Methyl-5-(2-phosphoethyl)-thiazole + L-Alanine + AMP + CO2 + H2O + H+ + Diphosphate  (cytosol)
   Genes: (thiG and thiH) and thiS and thiI and thiF and iscS

16. thiamine-phosphate diphosphorylase, EC 2.5.1.3
   2-Methyl-4-amino-5-hydroxymethylpyrimidine diphosphate + 4-Methyl-5-(2-phosphoethyl)-thiazole + H+ -> Diphosphate + Thiamin monophosphate  (cytosol)
   Genes: thiE

17. alanine transaminase
   L-Alanine + Pyridoxal 5'-phosphate -> Pyridoxamine 5'-phosphate + Pyruvate  (cytosol)
   Genes: glyA

18. hypothetical enyme, EC 3.1.3.74
   H2O + Pyridoxamine 5'-phosphate -> Phosphate + Pyridoxamine  (cytosol)

19. pyridoxamine kinase, EC 2.7.1.35
   ATP + Pyridoxamine -> ADP + H+ + Pyridoxamine 5'-phosphate  (cytosol)
   Genes: pdxK

20. pyridoxamine 5'-phosphate oxidase, EC 1.4.3.5
   H2O + O2 + Pyridoxamine 5'-phosphate -> Hydrogen peroxide + Ammonium + Pyridoxal 5'-phosphate  (cytosol)
   Genes: pdxH

21. D-alanine transaminase
   D-Alanine + Pyridoxal 5'-phosphate -> Pyridoxamine 5'-phosphate + Pyruvate  (cytosol)
   Genes: glyA

22. Pyridoxal 5-phosphate phosphatase, EC 3.1.3.74
   H2O + Pyridoxal 5'-phosphate -> Phosphate + Pyridoxal  (cytosol)

23. pyridoxal kinase, EC 2.7.1.35
   ATP + Pyridoxal -> ADP + H+ + Pyridoxal 5'-phosphate  (cytosol)
   Genes: pdxY or pdxK

24. 8-amino-7-oxononanoate synthase, EC 2.3.1.47
   L-Alanine + H+ + Pimeloyl-CoA <-> 8-Amino-7-oxononanoate + CO2 + CoA  (cytosol)
   Genes: bioF

25. adenosylmethionine-8-amino-7-oxononanoate transaminase, EC 2.6.1.62
   8-Amino-7-oxononanoate + S-Adenosyl-L-methionine <-> S-Adenosyl-4-methylthio-2-oxobutanoate + 7,8-Diaminononanoate  (cytosol)
   Genes: bioA

26. biotin synthase (ala-L producing)
   L-Cysteine + Dethiobiotin <-> L-Alanine + Biotin + 2 H+  (cytosol)
   Genes: bioB

27. gamma-glutamylcysteine synthetase, EC 6.3.2.2
   ATP + L-Cysteine + L-Glutamate -> ADP + gamma-L-Glutamyl-L-cysteine + H+ + Phosphate  (cytosol)
   Genes: gshA

28. glutathione synthetase, EC 6.3.2.3
   ATP + gamma-L-Glutamyl-L-cysteine + Glycine -> ADP + Reduced glutathione + H+ + Phosphate  (cytosol)
   Genes: gshB

29. glutathione oxidoreductase, EC 1.8.1.7
   Oxidized glutathione + H+ + NADPH <-> 2 Reduced glutathione + NADP+  (cytosol)
   Genes: gor

30. Glutamyl-tRNA synthetase, EC 6.1.1, 6.1.1.17, 6.1.1.24
   ATP + L-Glutamate + tRNA (Glu) -> AMP + L-Glutamyl-tRNA(Glu) + Diphosphate  (cytosol)
   Genes: gltX

31. glutamyl-tRNA reductase, EC 1.2.1.70
   L-Glutamyl-tRNA(Glu) + H+ + NADPH -> L-Glutamate 1-semialdehyde + NADP+ + tRNA (Glu)  (cytosol)
   Genes: hemA

32. O-Phospho-4-hydroxy-L-threonine:2-oxoglutarate aminotransferase, EC 2.6.1.52
   L-Glutamate + 2-Oxo-3-hydroxy-4-phosphobutanoate <-> 2-Oxoglutarate + O-Phospho-4-hydroxy-L-threonine  (cytosol)
   Genes: serC

33. 2-oxoglutarate decarboxylase, EC 4.1.1.71
   2-Oxoglutarate + H+ + Thiamine diphosphate -> CO2 + Succinate semialdehyde-thiamin diphosphate anion  (cytosol)
   Genes: menD

34. 2-succinyl-6-hydroxy-2,4-cyclohexadiene 1-carboxylate synthase
   Isochorismate + Succinate semialdehyde-thiamin diphosphate anion -> 2-Succinyl-6-hydroxy-2,4-cyclohexadiene-1-carboxylate + Pyruvate + Thiamine diphosphate  (cytosol)
   Genes: menD

35. O-succinylbenzoate-CoA synthase, EC 4.2.1.113
   2-Succinyl-6-hydroxy-2,4-cyclohexadiene-1-carboxylate -> H2O + o-Succinylbenzoate  (cytosol)
   Genes: menC

36. o-succinylbenzoate-CoA ligase, EC 6.2.1.26
   ATP + CoA + o-Succinylbenzoate -> AMP + Diphosphate + O-Succinylbenzoyl-CoA  (cytosol)
   Genes: menE

37. naphthoate synthase, EC 4.1.3.36
   O-Succinylbenzoyl-CoA -> CoA + 1,4-Dihydroxy-2-naphthoate  (cytosol)
   Genes: menB

38. 1,4-dihydroxy-2-naphthoate octaprenyltransferase
   1,4-Dihydroxy-2-naphthoate + all-trans-Octaprenyl diphosphate -> 2-Demethylmenaquinone 8 + CO2 + H+ + Diphosphate  (cytosol)
   Genes: menA

39. S-adenosylmethione:2-demethylmenaquinone methyltransferase
   2-Demethylmenaquinone 8 + S-Adenosyl-L-methionine -> S-Adenosyl-L-homocysteine + H+ + Menaquinone 8  (cytosol)
   Genes: rraA

40. L-aspartate oxidase
   L-Aspartate + Menaquinone 8 -> Iminoaspartate + Menaquinol 8  (cytosol)
   Genes: nadB

41. quinolinate synthase, EC 2.5.1.72
   Dihydroxyacetone phosphate + Iminoaspartate -> 2 H2O + H+ + Phosphate + Quinolinate  (cytosol)
   Genes: nadA

42. nicotinate-nucleotide diphosphorylase (carboxylating), EC 2.4.2.19
   2 H+ + 5-Phospho-alpha-D-ribose 1-diphosphate + Quinolinate -> CO2 + Nicotinate D-ribonucleotide + Diphosphate  (cytosol)
   Genes: nadC

43. Nicotinate-nucleotide dimethylbenzimidazole phosphoribosyltransferase, EC 2.4.2.21
   5,6-Dimethylbenzimidazole + Nicotinate D-ribonucleotide -> N1-(5-Phospho-alpha-D-ribosyl)-5,6-dimethylbenzimidazole + H+ + Nicotinate  (cytosol)
   Genes: cobT

44. alpha-ribazole 5-phosphate phosphatase, EC 3.1.3.73
   N1-(5-Phospho-alpha-D-ribosyl)-5,6-dimethylbenzimidazole + H2O -> Phosphate + N1-(alpha-D-ribosyl)-5,6-dimethylbenzimidazole  (cytosol)
   Genes: cobC

45. Adenosylcobalamin 5'-phosphate synthase, EC 2.7.8.26
   Adenosine-GDP-cobinamide + N1-(alpha-D-ribosyl)-5,6-dimethylbenzimidazole -> Adenosylcobalamin + GMP + H+  (cytosol)
   Genes: cobS

46. cob(I)alamin adenosyltransferase, EC 2.5.1.17
   ATP + Cob(I)alamin + H2O <-> Adenosylcobalamin + Phosphate + Diphosphate  (cytosol)
   Genes: btuR

47. nicotinic acid mononucleotide pyrophosphorylase, EC 6.3.4.21
   ATP + H2O + Nicotinate + 5-Phospho-alpha-D-ribose 1-diphosphate -> ADP + Nicotinate D-ribonucleotide + Phosphate + Diphosphate  (cytosol)
   Genes: pncB

48. 4-Hydroxy-L-threonine synthase, EC 4.2.3, 4.2.3.1
   H2O + O-Phospho-4-hydroxy-L-threonine -> 4-Hydroxy-L-threonine + Phosphate  (cytosol)
   Genes: thrC

49. 4-amino-2-methyl-5-phosphomethylpyrimidine synthetase
   5-amino-1-(5-phospho-D-ribosyl)imidazole + H2O -> 4-Amino-2-methyl-5-phosphomethylpyrimidine + 2 Formate + 4 H+  (cytosol)
   Genes: thiC

50. phosphomethylpyrimidine kinase, EC 2.7.4.7
   4-Amino-2-methyl-5-phosphomethylpyrimidine + ATP -> 2-Methyl-4-amino-5-hydroxymethylpyrimidine diphosphate + ADP  (cytosol)
   Genes: thiD

51. aspartate 1-decarboxylase, EC 4.1.1.11, 4.1.1.15
   L-Aspartate + H+ -> beta-Alanine + CO2  (cytosol)
   Genes: panD

52. pantothenate synthase, EC 6.3.2.1
   beta-Alanine + ATP + (R)-Pantoate -> AMP + H+ + (R)-Pantothenate + Diphosphate  (cytosol)
   Genes: panC

53. pantothenate kinase, EC 2.7.1.33
   ATP + (R)-Pantothenate -> D-4'-Phosphopantothenate + ADP + H+  (cytosol)
   Genes: coaA

54. phosphopantothenate-cysteine ligase, EC 6.3.2.5
   D-4'-Phosphopantothenate + CTP + L-Cysteine -> N-((R)-4-Phosphopantothenoyl)-L-cysteine + CMP + H+ + Diphosphate  (cytosol)

55. phosphopantothenoylcysteine decarboxylase, EC 4.1.1.36
   N-((R)-4-Phosphopantothenoyl)-L-cysteine + H+ -> CO2 + Pantetheine 4'-phosphate  (cytosol)

56. pantetheine-phosphate adenylyltransferase, EC 2.7.7.3
   ATP + H+ + Pantetheine 4'-phosphate -> Dephospho-CoA + Diphosphate  (cytosol)
   Genes: coaD

57. dephospho-CoA kinase, EC 2.7.1.24
   ATP + Dephospho-CoA -> ADP + CoA + H+  (cytosol)

58. L-aspartate oxidase
   L-Aspartate + Ubiquinone-8 -> Iminoaspartate + Ubiquinol-8  (cytosol)
   Genes: nadB

59. L-aspartate oxidase, EC 1.5.99
   L-Aspartate + Fumarate -> Iminoaspartate + Succinate  (cytosol)
   Genes: nadB

60. L-aspartate oxidase, EC 1.4.3.16
   L-Aspartate + O2 -> Hydrogen peroxide + Iminoaspartate  (cytosol)
   Genes: nadB

61. Biotin sulfoxide reductase
   d-biotin d-sulfoxide + H+ + NADH -> Biotin + H2O + NAD+  (cytosol)
   Genes: bisC

62. Biotin sulfoxide reductase, EC 1.-.-.-
   d-biotin d-sulfoxide + H+ + NADPH -> Biotin + H2O + NADP+  (cytosol)
   Genes: bisC

63. Cobinamide adenyltransferase
   ATP + Cobinamide + H2O <-> Adenosyl cobinamide + Phosphate + Diphosphate  (cytosol)
   Genes: btuR

64. Adenosyl cobinamide kinase, EC 2.7.1.156
   Adenosyl cobinamide + ATP -> Adenosyl cobinamide phosphate + ADP + H+  (cytosol)
   Genes: cobU

65. Adenosyl cobinamide phosphate guanyltransferase, EC 2.7.7.62
   Adenosyl cobinamide phosphate + GTP + H+ -> Adenosine-GDP-cobinamide + Diphosphate  (cytosol)
   Genes: cobU

66. Chorismate pyruvate lyase, EC 4.1.3.40
   chorismate -> 4-Hydroxybenzoate + Pyruvate  (cytosol)
   Genes: ubiC

67. Hydroxybenzoate octaprenyltransferase, EC 2.5.1.39
   4-Hydroxybenzoate + all-trans-Octaprenyl diphosphate -> 3-Octaprenyl-4-hydroxybenzoate + Diphosphate  (cytosol)
   Genes: ubiA

68. Octaprenyl-hydroxybenzoate decarboxylase, EC 4.1.1.98
   3-Octaprenyl-4-hydroxybenzoate + H+ -> 2-Octaprenylphenol + CO2  (cytosol)
   Genes: ubiD or ubiX

69. 2-Octaprenylphenol hydroxylase
   2-Octaprenylphenol + 0.5 O2 -> 2-Octaprenyl-6-hydroxyphenol  (cytosol)
   Genes: ubiB

70. 2-octaprenyl-6-hydroxyphenol methylase, EC 2.1.1.222
   2-Octaprenyl-6-hydroxyphenol + S-Adenosyl-L-methionine -> 2-Octaprenyl-6-methoxyphenol + S-Adenosyl-L-homocysteine + H+  (cytosol)
   Genes: ubiG

71. 2-octaprenyl-6-methoxyphenol hydroxylase
   2-Octaprenyl-6-methoxyphenol + 0.5 O2 -> 2-Octaprenyl-6-methoxy-1,4-benzoquinol  (cytosol)
   Genes: ubiH

72. 2-Octaprenyl-6-methoxy-benzoquinol methylase, EC 2.1.1.201
   2-Octaprenyl-6-methoxy-1,4-benzoquinol + S-Adenosyl-L-methionine -> 2-Octaprenyl-3-methyl-6-methoxy- 1,4-benzoquinol + S-Adenosyl-L-homocysteine + H+  (cytosol)
   Genes: ubiE

73. 2-Octaprenyl-3-methyl-6-methoxy-1,4-benzoquinol hydroxylase
   2-Octaprenyl-3-methyl-6-methoxy- 1,4-benzoquinol + 0.5 O2 -> 2-Octaprenyl-3-methyl-5-hydroxy-6-methoxy-1,4-benzoquinol  (cytosol)
   Genes: ubiF

74. 3-Dimethylubiquinonol 3-methyltransferase, EC 2.1.1.64
   2-Octaprenyl-3-methyl-5-hydroxy-6-methoxy-1,4-benzoquinol + S-Adenosyl-L-methionine -> S-Adenosyl-L-homocysteine + H+ + Ubiquinol-8  (cytosol)
   Genes: ubiG

75. 3,4-Dihydroxy-2-butanone-4-phosphate synthase, EC 4.1.99.12
   D-Ribulose 5-phosphate -> 3,4-dihydroxy-2-butanone 4-phosphate + Formate + H+  (cytosol)
   Genes: ribB

76. riboflavin synthase, EC 2.5.1.78, 2.5.1.9
   4-(1-D-Ribitylamino)-5-aminouracil + 3,4-dihydroxy-2-butanone 4-phosphate -> 6,7-Dimethyl-8-(1-D-ribityl)lumazine + 2 H2O + Phosphate  (cytosol)
   Genes: ribC

77. riboflavin synthase, EC 2.5.1.9
   2 6,7-Dimethyl-8-(1-D-ribityl)lumazine -> 4-(1-D-Ribitylamino)-5-aminouracil + Riboflavin  (cytosol)
   Genes: ribE

78. riboflavin kinase, EC 2.7.1.26
   ATP + Riboflavin -> ADP + FMN + H+  (cytosol)
   Genes: ribF

79. FMN adenylyltransferase, EC 2.7.7.2
   ATP + FMN + H+ -> FAD + Diphosphate  (cytosol)
   Genes: ribF

80. 1-hydroxy-2-methyl-2-(E)-butenyl 4-diphosphate reductase (dmpp), EC 1.17.1.2
   1-hydroxy-2-methyl-2-(E)-butenyl 4-diphosphate + H+ + NADH -> Dimethylallyl diphosphate + H2O + NAD+  (cytosol)
   Genes: ispH

81. dimethylallyltranstransferase, EC 2.5.1.1
   Dimethylallyl diphosphate + Isopentenyl diphosphate -> Geranyl diphosphate + Diphosphate  (cytosol)
   Genes: ispA

82. geranyltranstransferase, EC 2.5.1.10
   Geranyl diphosphate + Isopentenyl diphosphate -> Farnesyl diphosphate + Diphosphate  (cytosol)
   Genes: ispA

83. Heme O synthase, EC 2.5.1.-
   Farnesyl diphosphate + H2O + Protoheme -> Heme O + Diphosphate  (cytosol)
   Genes: cyoE

84. Octaprenyl pyrophosphate synthase, EC 2.5.1.90
   Farnesyl diphosphate + 5 Isopentenyl diphosphate -> all-trans-Octaprenyl diphosphate + 5 Diphosphate  (cytosol)
   Genes: ispB

85. Undecaprenyl diphosphate synthase, EC 2.5.1, 2.5.1.31, 2.5.1.
   Farnesyl diphosphate + 8 Isopentenyl diphosphate -> 8 Diphosphate + Undecaprenyl diphosphate  (cytosol)
   Genes: ispU

86. 1-Deoxy-D-xylulose kinase, EC 2.7.1
   ATP + 1-deoxy-D-xylulose -> ADP + 1-deoxy-D-xylulose 5-phosphate + H+  (cytosol)
   Genes: xylB

87. Erythrose 4-phosphate dehydrogenase, EC 1.2.1.72
   D-Erythrose 4-phosphate + H2O + NAD+ <-> 4-Phospho-D-erythronate + 2 H+ + NADH  (cytosol)
   Genes: epd

88. Erythronate 4-phosphate (4per) dehydrogenase, EC 1.1.1.290
   4-Phospho-D-erythronate + NAD+ <-> H+ + NADH + 2-Oxo-3-hydroxy-4-phosphobutanoate  (cytosol)
   Genes: pdxB

89. GTP cyclohydrolase I, EC 3.5.4.16
   GTP + H2O -> 2-Amino-4-hydroxy-6-(erythro-1,2,3-trihydroxypropyl)dihydropteridine triphosphate + Formate  (cytosol)
   Genes: folE

90. Dihydroneopterin triphosphate pyrophosphatase, EC 3.6.1.67
   2-Amino-4-hydroxy-6-(erythro-1,2,3-trihydroxypropyl)dihydropteridine triphosphate + H2O -> Dihydroneopterin monophosphate + H+ + Diphosphate  (cytosol)
   Genes: mutT or nudB

91. Dihydroneopterin monophosphate dephosphorylase, EC 3.6.1, 3.6.1.-
   Dihydroneopterin monophosphate + H2O -> Dihydroneopterin + Phosphate  (cytosol)

92. GTP cyclohydrolase II (25drapp), EC 3.5.4.25
   GTP + 3 H2O -> 2,5-Diamino-6-(ribosylamino)-4-(3H)-pyrimidinone 5'-phosphate + Formate + 2 H+ + Diphosphate  (cytosol)
   Genes: ribA

93. diaminohydroxyphosphoribosylaminopryrimidine deaminase (25drapp), EC 3.5.4.26
   2,5-Diamino-6-(ribosylamino)-4-(3H)-pyrimidinone 5'-phosphate + H2O + H+ -> 5-Amino-6-(5'-phosphoribosylamino)uracil + Ammonium  (cytosol)
   Genes: ribD

94. 5-amino-6-(5-phosphoribosylamino)uracil reductase, EC 1.1.1.193
   5-Amino-6-(5'-phosphoribosylamino)uracil + H+ + NADPH -> 5-Amino-6-(5'-phosphoribitylamino)uracil + NADP+  (cytosol)
   Genes: ribD

95. pyrimidine phosphatase, EC 3.1.3.-, 3.1.3.104
   5-Amino-6-(5'-phosphoribitylamino)uracil + H2O -> 4-(1-D-Ribitylamino)-5-aminouracil + Phosphate  (cytosol)

96. hydroxyethylthiazole kinase, EC 2.7.1.50
   4-Methyl-5-(2-hydroxyethyl)-thiazole + ATP -> 4-Methyl-5-(2-phosphoethyl)-thiazole + ADP + H+  (cytosol)
   Genes: thiM

97. hydroxymethylpyrimidine kinase (ATP), EC 2.7.1.49
   4-Amino-5-hydroxymethyl-2-methylpyrimidine + ATP -> 4-Amino-2-methyl-5-phosphomethylpyrimidine + ADP + H+  (cytosol)
   Genes: thiD or pdxK

98. 6-hydroxymethyl-dihydropterin pyrophosphokinase, EC 2.7.6.3
   6-hydroxymethyl dihydropterin + ATP -> 6-hydroxymethyl-dihydropterin pyrophosphate + AMP + H+  (cytosol)
   Genes: folK

99. isochorismatase, EC 3.3.2.1
   H2O + Isochorismate -> 2,3-Dihydro-2,3-dihydroxybenzoate + Pyruvate  (cytosol)
   Genes: entB

100. 2,3-dihydro-2,3-dihydroxybenzoate dehydrogenase, EC 1.3.1.28
   2,3-Dihydro-2,3-dihydroxybenzoate + NAD+ <-> 2,3-Dihydroxybenzoate + H+ + NADH  (cytosol)
   Genes: entA

101. 2,3-dihydroxybenzoate adenylate synthase, EC 2.7.7.58
   2,3-Dihydroxybenzoate + ATP <-> (2,3-Dihydroxybenzoyl)adenylate + Diphosphate  (cytosol)
   Genes: entE

102. enterochelin synthase
   3 (2,3-Dihydroxybenzoyl)adenylate + 3 L-seryl-AMP -> 6 AMP + Enterochelin + 6 H+  (cytosol)
   Genes: entD

103. 1-hydroxy-2-methyl-2-(E)-butenyl 4-diphosphate reductase (ipdp), EC 1.17.1.2
   1-hydroxy-2-methyl-2-(E)-butenyl 4-diphosphate + H+ + NADH -> H2O + Isopentenyl diphosphate + NAD+  (cytosol)
   Genes: ispH

104. 3-methyl-2-oxobutanoate hydroxymethyltransferase, EC 2.1.2.11
   3-Methyl-2-oxobutanoate + H2O + 5,10-Methylenetetrahydrofolate -> 2-Dehydropantoate + 5,6,7,8-Tetrahydrofolate  (cytosol)
   Genes: panB

105. 2-dehydropantoate 2-reductase, EC 1.1.1.169
   2-Dehydropantoate + H+ + NADPH -> NADP+ + (R)-Pantoate  (cytosol)
   Genes: panE or ilvC

106. NAD diphosphatase, EC 3.6.1.22, 3.6.1.9
   H2O + NAD+ -> AMP + 2 H+ + NMN  (cytosol)
   Genes: ligA

107. nicotinamide-nucleotide adenylyltransferase, EC 2.7.7.1, 2.7.7.18
   ATP + H+ + NMN -> NAD+ + Diphosphate  (cytosol)
   Genes: nadD

108. nicotinamide-nucleotide amidase, EC 3.5.1.42
   H2O + NMN -> Ammonium + Nicotinate D-ribonucleotide  (cytosol)

109. NMN nucleosidase, EC 3.2.2.14
   H2O + NMN -> H+ + Nicotinamide + alpha-D-Ribose 5-phosphate  (cytosol)

110. nicotinamidase, EC 3.5.1.19
   H2O + Nicotinamide -> Nicotinate + Ammonium  (cytosol)
   Genes: pncA

111. NAD diphosphatase (extracellular), EC 3.6.1.22, 3.6.1.9
   H2O + NAD+ -> AMP + 2 H+ + NMN  (extraorganism)

112. NAD kinase, EC 2.7.1.23
   ATP + NAD+ -> ADP + H+ + NADP+  (cytosol)
   Genes: nadK

113. NADP phosphatase, EC 3.1.3.-, 3.1.3.1, 3.1.3.2
   H2O + NADP+ -> NAD+ + Phosphate  (cytosol)

114. NAD synthase (nh3), EC 6.3.1.5, 6.3.5.1
   ATP + Deamino-NAD+ + Ammonium -> AMP + H+ + NAD+ + Diphosphate  (cytosol)
   Genes: nadE

115. porphobilinogen synthase, EC 4.2.1.24
   2 5-Amino-4-oxopentanoate -> 2 H2O + H+ + Porphobilinogen  (cytosol)
   Genes: hemB

116. hydroxymethylbilane synthase, EC 2.5.1.61, 4.3.1.8
   H2O + 4 Porphobilinogen -> Hydroxymethylbilane + 4 Ammonium  (cytosol)
   Genes: hemC

117. uroporphyrinogen-III synthase, EC 4.2.1.75
   Hydroxymethylbilane -> H2O + Uroporphyrinogen III  (cytosol)
   Genes: hemD

118. uroporphyrinogen methyltransferase, EC 2.1.1.107
   2 S-Adenosyl-L-methionine + Uroporphyrinogen III -> 2 S-Adenosyl-L-homocysteine + dihydrosirohydrochlorin + H+  (cytosol)
   Genes: hemX or cysG

119. sirohydrochlorin dehydrogenase (NAD), EC 1.3.1.76
   dihydrosirohydrochlorin + NAD+ -> H+ + NADH + sirohydrochlorin  (cytosol)
   Genes: cysG

120. sirohydrochlorin ferrochelatase, EC 4.99.1.4
   Fe2+ + sirohydrochlorin -> 3 H+ + Siroheme  (cytosol)
   Genes: cysG

121. uroporphyrinogen decarboxylase (uroporphyrinogen III), EC 4.1.1.37
   4 H+ + Uroporphyrinogen III -> 4 CO2 + Coproporphyrinogen III  (cytosol)
   Genes: hemE

122. coproporphyrinogen oxidase (O2 required), EC 1.3.3.3
   Coproporphyrinogen III + 2 H+ + O2 -> 2 CO2 + 2 H2O + Protoporphyrinogen IX  (cytosol)
   Genes: hemF

123. protoporphyrinogen oxidase (aerobic), EC 1.3.3.4
   1.5 O2 + Protoporphyrinogen IX -> 3 H2O + Protoporphyrin  (cytosol)
   Genes: hemG

124. Ferrochelatase, EC 4.99.1.1
   Fe2+ + Protoporphyrin -> 2 H+ + Protoheme  (cytosol)
   Genes: hemH

125. (L-seryl)adenylate synthase
   ATP + H+ + L-Serine <-> Diphosphate + L-seryl-AMP  (cytosol)
   Genes: entF

Genes: thrC, cobU, acpS, pabC, pabA, pabB, cobS, glyA, bioA, rraA, thiC, bioF, ribD, panD, nadB, bisC, bioB, btuR, ispE, ubiC, hemF, ribB, entA, entE, folA, folC, menA, folP, ispA, ispH, ubiG, mutT, nudB, panE, ilvC, dxr, dxs, xylB, epd, entD, hemH, ribF, gshA, hemA, gltX, gor, gshB, folE, ribA, ubiA, cyoE, thiM, hemC, thiD, pdxK, folK, entB, ispF, ispD, panB, ligA, nadK, nadE, pncB, nadD, pncA, cobT, nadC, menB, ispB, serC, ubiE, ubiF, ubiH, ubiD, ubiX, ubiB, menD, panC, pdxJ, pdxA, pdxB, coaA, hemB, hemG, coaD, pdxH, pdxY, nadA, ribC, ribE, cobC, entF, cysG, menE, menC, thiG, thiH, thiS, thiI, thiF, iscS, thiE, ispU, hemX, hemD, hemE